# Nonribosomal peptide structures - Ligilactobacillus salivarius UCC118
KEGG pathway lsl01054
Organism: Ligilactobacillus salivarius UCC118 (Prokaryotes > Bacteria > Bacilli > Ligilactobacillus)
Projected from a reference pathway through KEGG orthologs, so not all of it need apply to this organism.
Class: Metabolism > Metabolism of terpenoids and polyketides

Genes:
racX (LSL_0018): Aspartate racemase [K01779; EC 5.1.1.13]
